One subsystem of EMBL GEMs Bacteroides salanitronis DSM 18170, a genome-scale metabolic model of Bacteroides salanitronis DSM 18170: 4 reactions and 4 genes.
The model file names no subsystems; reactions are grouped by the subsystem or pathway that their identifiers have in BiGG, VMH, KEGG or MetaCyc, so a group may be only a fragment of its pathway.

reaction | equation | compartment | EC | gene rule | PMID
Adenylate kinase (Inorganic triphosphate) | AMP + Inorganic triphosphate <=> ADP + Diphosphate | cytosol | 2.7.4.3 | WP_013617843.1 | -
CMP deaminase | CMP + H+ + H2O => Ammonium + UMP | cytosol | 3.5.4.12 | WP_013616170.1 | -
CTP synthase  NH3 | ATP + Ammonium + UTP => ADP + CTP + 2 H+ + Phosphate | cytosol | 6.3.4.2 | WP_013616812.1 | -
5-Methylcytosine aminohydrolase | H+ + H2O + 5-Methylcytosine <=> Ammonium + Thymine | cytosol | 3.5.4.1 | WP_013617283.1 | -

Genes: WP_013617843.1, WP_013616170.1, WP_013616812.1, WP_013617283.1

Subsystem: Nucleotide Metabolism